A KEGG organism pathway
Organism: Ectopseudomonas oleovorans (Prokaryotes > Bacteria > other Gammaproteobacteria > Ectopseudomonas)
Genes are placed on KEGG's reference pathway by orthology. The organism may not use every step.

Reaction sequence 1:
(1) Nitrate => Nitrite. Nitrite + Acceptor + H2O <=> Nitrate + Reduced acceptor (R00798, EC 1.7.99.-). Catalysed by assimilatory nitrate reductase catalytic subunit: nasA3 (BN5_2125); nitrate reductase (cytochrome): napA (BN5_2779); nitrate reductase (cytochrome), electron transfer subunit: napB (BN5_2780).
(2) Nitrite => Ammonia. Ammonia + 3 NAD+ + 2 H2O <=> Nitrite + 3 NADH + 3 H+ (R00787, EC 1.7.1.4). Catalysed by nitrite reductase [NAD(P)H] small subunit: nirD (BN5_2124); nitrite reductase [NAD(P)H] large subunit: nirB (BN5_2123). Alternatively: Ammonia + 3 NADP+ + 2 H2O <=> Nitrite + 3 NADPH + 3 H+ (R00789, EC 1.7.1.4). Catalysed by nitrite reductase [NAD(P)H] small subunit: nirD; nitrite reductase [NAD(P)H] large subunit: nirB.

Further reactions:
- Nitrate => Nitrite. 2 Ferrocytochrome + Nitrate <=> 2 Ferricytochrome + Nitrite + H2O (R03071, EC 1.9.6.1). Catalysed by nitrate reductase (cytochrome): napA.

The pathway described above: Nitrogen cycle - Ectopseudomonas oleovorans
KEGG pathway ppse01310
Class: Pathway map

Modules complete in this genome:
- Assimilatory nitrate reduction, nitrate => ammonia (M00531)
